One subsystem of Path2Models BMID000000142759, a genome-scale metabolic model of Sarcophilus harrisii: 30 reactions and 29 genes.
The model assigns no subsystems; reactions are grouped by the KEGG pathway of their KEGG reaction, so a group may be only a fragment of its pathway. Arrows are two-way because the pipeline did not curate directions.

1. S-Adenosyl-L-methionine:thiopurine S-methyltransferase, EC 2.1.1.67
   H(+) + 6-methylthiopurine + S-adenosyl-L-homocysteine <=> purine-6-thiol + S-adenosyl-L-methionine  (intracellular)
   Genes: TPMT

2. 6-thioinosine 5'-monophosphate:diphosphate phospho-D-ribosyltransferase, EC 2.4.2.8
   purine-6-thiol + 5-phosphoribosyl diphosphate <=> diphosphate(3-) + 6-Thioinosine 5'-monophosphate  (intracellular)
   Genes: 100933892

3. S-adenosyl-L-methionine:6-thioinosine 5'-monophosphate S-methyltransferase, EC 2.1.1.67
   H(+) + S-adenosyl-L-homocysteine + 6-Methylthioinosine-5'-monophosphate <=> S-adenosyl-L-methionine + 6-Thioinosine 5'-monophosphate  (intracellular)
   Genes: TPMT

4. inosine triphosphate pyrophosphatase, EC 3.6.1.19
   H2O + 6-Thioinosine-5'-triphosphate <=> H(+) + diphosphate(3-) + 6-Thioinosine 5'-monophosphate  (intracellular)
   Genes: ITPA

5. 6-thioinosine 5'-monophosphate:NAD+ oxidoreductase, EC 1.1.1.205
   H2O + NAD(+) + 6-Thioinosine 5'-monophosphate <=> H(+) + NADH(2-) + 6-Thioxanthine 5'-monophosphate  (intracellular)
   Genes: IMPDH2 or IMPDH1

6. 6-thioxanthine 5'-monophosphate:L-glutamine amido-ligase (AMP-forming), EC 6.3.5.2
   H2O + ATP + L-glutamine zwitterion + 6-Thioxanthine 5'-monophosphate <=> 2 H(+) + diphosphate(3-) + AMP + L-glutamate + 6-Thioguanosine monophosphate  (intracellular)
   Genes: GMPS

7. S-adenosyl-L-methionine:6-thioguanosine monophosphate S-methyltransferase, EC 2.1.1.67
   H(+) + S-adenosyl-L-homocysteine + 6-Methylthioguanosine monophosphate <=> S-adenosyl-L-methionine + 6-Thioguanosine monophosphate  (intracellular)
   Genes: TPMT

8. 6-thioguanosine monophosphate:diphosphate phospho-D-ribosyltransferase, EC 2.4.2.8
   diphosphate(3-) + 6-Thioguanosine monophosphate <=> Thioguanine + 5-phosphoribosyl diphosphate  (intracellular)
   Genes: 100933892

9. 6-methylthiopurine 5'-monophosphate ribonucleotide:diphosphate phospho-D-ribosyltransferase, EC 2.4.2.8
   6-methylthiopurine + 5-phosphoribosyl diphosphate <=> diphosphate(3-) + 6-Methylthioinosine-5'-monophosphate  (intracellular)
   Genes: 100933892

10. 5-fluorouridine monophosphate:diphosphate phospho-alpha-D-ribosyl-transferase, EC 2.4.2.10, 2.4.2.9
   5-phosphoribosyl diphosphate + 5-FU <=> diphosphate(3-) + 5-Fluorouridine monophosphate  (intracellular)
   Genes: 100931124

11. ATP:5-fluorouridine 5'-phosphotransferase, EC 2.7.1.48
   ATP + 5-fluorouridine <=> ADP + 5-Fluorouridine monophosphate  (intracellular)
   Genes: UCK1 or UCKL1 or UCK2

12. 6-mercaptopurin:oxygen oxidoreductase, EC 1.17.3.2
   2 hydrogen peroxide + 6-Thiourate <=> purine-6-thiol + 2 H2O + 2 dioxygen  (intracellular)
   Genes: XDH

13. R08225, EC 1.14.14.1
   Succinic aldehyde + H2O + an oxidized flavoprotein + 5-FU <=> a reduced flavoprotein + dioxygen + Tegafur  (intracellular)
   Genes: LOC100916811

14. R08257, EC 1.14.14.1
   glutaraldehyde + 2 H2O + 2 an oxidized flavoprotein + NPC <=> 2 a reduced flavoprotein + 2 dioxygen + Irinotecan  (intracellular)
   Genes: LOC100918011

15. R08256, EC 1.14.14.1
   APC <=> Irinotecan  (intracellular)
   Genes: LOC100918011

16. R08255, EC 3.1.1.1
   H2O + Irinotecan <=> SN-38 + 1,4'-Bipiperidine-1'-carboxylic acid  (intracellular)
   Genes: LOC100922782 or LOC100927223 or LOC100927475

17. R08259, EC 2.4.1.17
   H(+) + UDP + SN-38G <=> SN-38 + UDP-alpha-D-glucuronate(3-)  (intracellular)
   Genes: LOC100914496 or LOC100919527

18. SN38 glucuronide glucuronosohydrolase, EC 3.2.1.31
   H2O + SN-38G <=> D-glucopyranuronate + SN-38  (intracellular)
   Genes: GUSB

19. R08258, EC 3.1.1.1
   H2O + NPC <=> H(+) + 4-Amino-1-piperidinecarboxylic acid + SN-38  (intracellular)
   Genes: LOC100922782 or LOC100927223 or LOC100927475

20. acetyl-CoA: isoniazid N-acetyltransferase, EC 2.3.1.5
   CoA + N'-acetylisoniazid <=> acetyl-CoA(4-) + isoniazide  (intracellular)
   Genes: LOC100919466

21. acetyl-CoA:acetylhydrazine N-acetyltransferase, EC 2.3.1.5
   CoA + N,N'-Diacetylhydrazine <=> acetyl-CoA(4-) + acetohydrazide  (intracellular)
   Genes: LOC100919466

22. 5-fluorouridine:phosphate alpha-D-ribosyltransferase, EC 2.4.2.3
   5-fluorouridine + phosphate <=> alpha-D-ribose 1-phosphate(2-) + 5-FU  (intracellular)
   Genes: UPP1 or UPP2

23. 5-fluorodeoxyuridine:phosphate deoxy-alpha-D-ribosyltransferase, EC 2.4.2.4
   2-deoxy-alpha-D-ribose 1-phosphate(2-) + 5-FU <=> 5-fluoro-2'-deoxyuridine + phosphate  (intracellular)
   Genes: TYMP

24. ATP:5-fluorodeoxyuridine 5'-phosphotransferase, EC 2.7.1.21
   H(+) + F-dUMP + ADP <=> ATP + 5-fluoro-2'-deoxyuridine  (intracellular)
   Genes: TK2 or TK1

25. 5,6-dihydro-5-fluorouracil:NADP+ 5-oxidoreductase, EC 1.3.1.1, 1.3.1.2
   H(+) + NADPH + 5-FU <=> NADP(+) + 5,6-Dihydro-5-fluorouracil  (intracellular)
   Genes: DPYD

26. 5,6-dihydro-5-fluorouracil amidohydrolase, EC 3.5.2.2
   H2O + 5,6-Dihydro-5-fluorouracil <=> H(+) + 2-Fluoro-3-ureidopropionic acid  (intracellular)
   Genes: DPYS

27. alpha-fluoro-beta-ureidopropionic acid amidohydrolase, EC 3.5.1.6
   2 H(+) + H2O + 2-Fluoro-3-ureidopropionic acid <=> alpha-Fluoro-beta-alanine + CO(2) + NH4(+)  (intracellular)
   Genes: 100915058

28. capecitabine hydrolase, EC 3.1.1.1
   H2O + capecitabine <=> pentan-1-ol + CO(2) + 5'-Deoxy-5-fluorocytidine  (intracellular)
   Genes: LOC100922782 or LOC100927223 or LOC100927475

29. 5'-deoxy-5-fluorocytidine aminohydrolase, EC 3.5.4.5
   H(+) + H2O + 5'-Deoxy-5-fluorocytidine <=> NH4(+) + 5'-Deoxy-5-fluorouridine  (intracellular)
   Genes: CDA

30. 5'-deoxy-5-fluorouridine:phosphate deoxy-alpha-D-ribosyltransferase, EC 2.4.2.4
   5-deoxy-alpha-D-ribose 1-phosphate(2-) + 5-FU <=> 5'-Deoxy-5-fluorouridine + phosphate  (intracellular)
   Genes: TYMP

Genes: TPMT, 100933892, GMPS, ITPA, XDH, LOC100919466, UPP1, UPP2, TYMP, DPYD, DPYS, 100915058, 100931124, UCK1, UCKL1, UCK2, TK2, TK1, IMPDH2, IMPDH1, LOC100916811, CDA, LOC100922782, LOC100927223, LOC100927475, LOC100914496, LOC100919527, LOC100918011, GUSB

Subsystem: Drug metabolism - other enzymes